Lactobacillus reuteri strain 609e (Tjmoutinho/Lactobacillus): Naphthalene degradation
Organism: Limosilactobacillus reuteri
7 reactions and 5 genes.
The model file names no subsystems; reactions are grouped by the subsystem or pathway that their identifiers have in BiGG, VMH, KEGG or MetaCyc, so a group may be only a fragment of its pathway.

- H2O + NAD + 3-Methylsalicylaldehyde ⇌ NADH + 2 H+ + 3-Methylsalicylate in the cytosol. rxn04723 (EC 1.2.1.-), encoded by 1598_._318_._peg_._1249.
- NAD + (2-Naphthyl)methanol ⇌ NADH + H+ + 2-Naphthaldehyde in the cytosol. (2-naphthyl)methanol:NAD+ oxidoreductase (EC 1.1.1.1), encoded by 1598_._318_._peg_._1609 or 1598_._318_._peg_._1657 or 1598_._318_._peg_._248 or 1598_._318_._peg_._810.
- H2O + NAD + 2-Naphthaldehyde ⇌ NADH + 2 H+ + 2-Naphthoic acid in the cytosol. rxn04737 (EC 1.2.1.-), encoded by 1598_._318_._peg_._1249.
- H2O + NAD + Salicylaldehyde ⇌ NADH + 2 H+ + SALC in the cytosol. salicylaldehyde:NAD+ oxidoreductase (EC 1.2.1.-, 1.2.1.65), encoded by 1598_._318_._peg_._1249.
- NAD + 1-Naphthalenemethanol ⇌ NADH + H+ + 1-Naphthaldehyde in the cytosol. 1-hydroxymethylnaphthalene:NAD+ oxidoreductase (EC 1.1.1.1), encoded by 1598_._318_._peg_._1609 or 1598_._318_._peg_._1657 or 1598_._318_._peg_._248 or 1598_._318_._peg_._810.
- H2O + NAD + 1-Naphthaldehyde ⇌ NADH + 2 H+ + 1-Naphthoic acid in the cytosol. rxn04727 (EC 1.2.1.-), encoded by 1598_._318_._peg_._1249.
- H2O + NAD + 4-Hydroxymethylsalicylaldehyde ⇌ NADH + 2 H+ + 4-Hydroxymethylsalicylate in the cytosol. rxn04744 (EC 1.2.1.-), encoded by 1598_._318_._peg_._1249.

Genes: 1598_._318_._peg_._1249, 1598_._318_._peg_._1609, 1598_._318_._peg_._1657, 1598_._318_._peg_._248, 1598_._318_._peg_._810